One subsystem of Coxiella burnetii RSA 493 SEED model (ModelSEED/ProjectNotebooks), a genome-scale metabolic model of Coxiella burnetii RSA 493: 20 reactions and 9 genes.

reaction | equation | compartment | EC | gene rule | PMID
Deoxyinosine:orthophosphate ribosyltransferase | Phosphate + H+ + Deoxyinosine <-> HYXN + deoxyribose-1-phosphate | cytosol | 2.4.2.1 | peg.16 | -
inosine:orthophosphate ribosyltransferase | Phosphate + H+ + Inosine <-> HYXN + Ribose 1-phosphate | cytosol | 2.4.2.1 | peg.16 | -
IMP:pyrophosphate phosphoribosyltransferase | PRPP + HYXN -> PPi + IMP | cytosol | 2.4.2.8 | peg.1017 | -
IMP:L-aspartate ligase (GDP-forming) | GTP + L-Aspartate + IMP -> Phosphate + GDP + 2 H+ + Adenylosuccinate | cytosol | 6.3.4.4 | peg.949 | -
N6-(1,2-Dicarboxyethyl)AMP AMP-lyase | Adenylosuccinate <-> AMP + Fumarate | cytosol | 4.3.2.2 | peg.788 | -
IMP:NAD+ oxidoreductase | H2O + NAD + IMP <-> NADH + H+ + XMP | cytosol | 1.1.1.205 | peg.1275 | -
Xanthosine-5'-phosphate:L-glutamine amido-ligase (AMP-forming) | H2O + ATP + L-Glutamine + XMP -> PPi + AMP + L-Glutamate + H+ + GMP | cytosol | 6.3.5.2 | peg.1274 | -
Guanosine 5'-monophosphate phosphohydrolase | H2O + GMP -> Phosphate + H+ + Guanosine | cytosol | 3.1.3.5 | peg.1172 | -
guanosine:orthophosphate ribosyltransferase | Phosphate + H+ + Guanosine <-> Guanine + Ribose 1-phosphate | cytosol | 2.4.2.1 | peg.16 | -
GMP:pyrophosphate phosphoribosyltransferase | PRPP + Guanine -> PPi + GMP | cytosol | 2.4.2.7 | peg.1017 | -
Adenosine:orthophosphate ribosyltransferase | Phosphate + H+ + Adenosine <-> Adenine + Ribose 1-phosphate | cytosol | 2.4.2.1 | peg.16 | -
Xanthosine:orthophosphate ribosyltransferase | Phosphate + H+ + Xanthosine <-> XAN + Ribose 1-phosphate | cytosol | 2.4.2.1 | peg.16 | -
Xanthosine 5'-phosphate phosphohydrolase | H2O + XMP -> Phosphate + H+ + Xanthosine | cytosol | 3.1.3.5 | peg.1172 | -
Inosine 5'-monophosphate phosphohydrolase | H2O + IMP -> Phosphate + H+ + Inosine | cytosol | 3.1.3.5 | peg.1172 | -
2'-Deoxyguanosine 5'-monophosphate phosphohydrolase | H2O + dGMP -> Phosphate + H+ + Deoxyguanosine | cytosol | 3.1.3.5 | peg.1172 | -
ATP:AMP phosphotransferase | ATP + dAMP <-> ADP + dADP | cytosol | 2.7.4.3 | peg.434 | -
2'-Deoxyadenosine 5'-monophosphate phosphohydrolase | H2O + dAMP -> Phosphate + H+ + Deoxyadenosine | cytosol | 3.1.3.5 | peg.1172 | -
Adenosine 5'-monophosphate phosphohydrolase | H2O + AMP -> Phosphate + H+ + Adenosine | cytosol | 3.1.3.5 | peg.1172 | -
ATP:AMP phosphotransferase | ATP + AMP <-> 2 ADP | cytosol | 2.7.4.3 | peg.434 | -
ATP:nucleoside-diphosphate phosphatransferase | ATP + GDP <-> ADP + GTP | cytosol | 2.7.4.6 | peg.1196 | -

Genes: peg.949, peg.16, peg.1274, peg.1172, peg.788, peg.434, peg.1275, peg.1017, peg.1196

Subsystem: Purine conversions